Glycolysis/gluconeogenesis in Salmonella enterica subsp enterica serovar Gallinarum str 9184
Subsystem of AGORA2 Salmonella enterica subsp enterica serovar Gallinarum str 9184, a genome-scale metabolic model of Salmonella enterica subsp enterica serovar Gallinarum str 9184, version 2.01. It holds 38 reactions and 61 genes.

1. 6-phospho-beta-glucosidase, EC 3.2.1.86
   H2O + Salicin 6-phosphate => 2-(Hydroxymethyl)phenol + D-Glucose 6-phosphate  (cytosol)
   Genes: SEEG9184_RS05605 or WP_001270471.1 or WP_000078780.1 or WP_001230142.1

2. alpha-D-Glucose 6-phosphate ketol-isomerase, EC 5.3.1.9
   D-Glucose 6-phosphate <=> beta-D-glucose 6-phosphate  (cytosol)
   Genes: WP_000790043.1 or SEEG9184_RS22830

3. beta-D-Glucose 6-phosphate ketol-isomerase, EC 5.3.1.9
   beta-D-glucose 6-phosphate <=> D-Fructose 6-phosphate  (cytosol)
   Genes: WP_000790043.1 or SEEG9184_RS22830

4. Phosphofructokinase, EC 2.7.1.11
   ATP + D-Fructose 6-phosphate => ADP + D-Fructose 1,6-bisphosphate + H+  (cytosol)
   Genes: 685040.3.3526_23.peg or 685040.3.4312_22.peg

5. Fructose-Bisphosphate Aldolase, EC 4.1.2.13
   D-Fructose 1,6-bisphosphate <=> Dihydroxyacetone phosphate + Glyceraldehyde 3-phosphate  (cytosol)
   Genes: 685040.3.3811_5.peg or 685040.3.568_4.peg

6. Triose-Phosphate Isomerase, EC 5.3.1.1
   Dihydroxyacetone phosphate <=> Glyceraldehyde 3-phosphate  (cytosol)
   Genes: 685040.3.4332_45.peg

7. Glyceraldehyde-3-Phosphate Dehydrogenase, EC 1.2.1.12, 1.2.1.59
   Glyceraldehyde 3-phosphate + NAD+ + phosphate <=> 3-Phospho-D-glyceroyl phosphate + H+ + NADH  (cytosol)

8. Acylphosphatase, EC 3.6.1.7
   3-Phospho-D-glyceroyl phosphate + H2O => 3-Phospho-D-glycerate + H+ + phosphate  (cytosol)
   Genes: SEEG9184_RS15955

9. Phosphoglycerate Kinase, EC 2.7.2.3
   3-Phospho-D-glycerate + ATP <=> 3-Phospho-D-glyceroyl phosphate + ADP  (cytosol)
   Genes: 685040.3.3812_30.peg

10. Diphosphoglyceromutase, EC 5.4.2.4
   3-Phospho-D-glyceroyl phosphate <=> 2,3-bisphosphonato-D-glycerate(5-) + H+  (cytosol)
   Genes: WP_001103644.1 or SEEG9184_RS09935 or SEEG9184_RS10045

11. D-Glyceraldehyde-3-phosphate:NADP+ oxidoreductase(phosphorylating), EC 1.2.1.13, 1.2.1.59
   Glyceraldehyde 3-phosphate + NADP+ + phosphate <=> 3-Phospho-D-glyceroyl phosphate + H+ + NADPH  (cytosol)
   Genes: 685040.3.2565_12.peg

12. Phosphoglycerate Mutase, EC 5.4.2.1, 5.4.2.11, 5.4.2.12
   D-Glycerate 2-phosphate <=> 3-Phospho-D-glycerate  (cytosol)
   Genes: 685040.3.2923_33.peg or 685040.3.3066_34.peg or 685040.3.338_33.peg

13. Fructose-Bisphosphatase, EC 3.1.3.11
   D-Fructose 1,6-bisphosphate + H2O => D-Fructose 6-phosphate + phosphate  (cytosol)
   Genes: 685040.3.163_8.peg or 685040.3.4336_10.peg

14. Glucose-6-Phosphate Isomerase, EC 5.3.1.9
   D-Glucose 6-phosphate <=> D-Fructose 6-phosphate  (cytosol)
   Genes: 685040.3.2491_27.peg

15. Phosphoglucomutase, EC 5.4.2.2, 5.4.2.5, 5.4.2.8
   D-Glucose 1-phosphate <=> D-Glucose 6-phosphate  (cytosol)

16. Salicin 6 phosphate glucohydrolase, EC 3.2.1.86
   H2O + Salicin 6-phosphate => 2-(Hydroxymethyl)phenol + beta-D-glucose 6-phosphate  (cytosol)
   Genes: (SEEG9184_RS05605 or WP_001270471.1 or WP_000078780.1 or WP_001230142.1) or (SEEG9184_RS05605 or WP_001230142.1 or WP_001270471.1 or WP_000078780.1)

17. Arbutin 6-phosphate glucohydrolase, EC 3.2.1.86
   Arbutin 6-phosphate + H2O => D-Glucose 6-phosphate + Hydroquinone  (cytosol)
   Genes: SEEG9184_RS05605 or WP_001270471.1 or WP_000078780.1 or WP_001230142.1

18. Arbutin 6-phosphate glucohydrolase, EC 3.2.1.86
   Arbutin 6-phosphate + H2O => beta-D-glucose 6-phosphate + Hydroquinone  (cytosol)
   Genes: (SEEG9184_RS05605 or WP_001270471.1 or WP_000078780.1 or WP_001230142.1) or (SEEG9184_RS05605 or WP_001270471.1 or WP_000078780.1 or WP_001230142.1)

19. alcohol dehydrogenase (ethanol), EC 1.1.1.1, 1.1.1.71
   Ethanol + NAD+ <=> Acetaldehyde + H+ + NADH  (cytosol)
   Genes: (SEEG9184_RS12885 or WP_000645181.1 or SEEG9184_RS13895 or WP_000152555.1 or WP_000864922.1 or SEEG9184_RS21570) or (WP_000645181.1 or SEEG9184_RS12885 or SEEG9184_RS13895 or WP_000152555.1 or WP_000864922.1 or SEEG9184_RS21570)

20. Aldehyde Dehydrogenase (Acetaldehyde, NAD), EC 1.2.1.3, 1.2.1.5
   Acetaldehyde + H2O + NAD+ => Acetate + 2 H+ + NADH  (cytosol)
   Genes: WP_001286398.1 or SEEG9184_RS05170 or WP_000153505.1 or WP_000183988.1

21. Acetyl Coenzyme A Synthetase, EC 6.2.1.1
   Acetate + ATP + CoA => Acetyl-CoA + AMP + Diphosphate  (cytosol)
   Genes: SEEG9184_RS22560 or WP_000083871.1

22. pyruvate dehydrogenase (dihydrolipoamide) reversible, EC 2.3.1.12
   S-Acetyldihydrolipoamide + CoA <=> Acetyl-CoA + dihydrolipoamide  (cytosol)
   Genes: SEEG9184_RS20130

23. pyruvate dehydrogenase (dihydrolipoamide dehydrogenase), EC 1.8.1.4
   dihydrolipoamide + NAD+ => H+ + lipoamide + NADH  (cytosol)
   Genes: SEEG9184_RS20125 or SEEG9184_RS20125 or SEEG9184_RS17940 or WP_000972965.1

24. Thiamin diphosphate carboxylase
   Acetaldehyde + Thiamine diphosphate <=> Hydroxy ethyl Thiamin diphosphate  (cytosol)
   Genes: SEEG9184_RS08360 or SEEG9184_RS08360

25. aldehyde dehydrogenase D glyceraldehyde NAD
   D-Glyceraldehyde + H2O + NAD+ => D-glycerate + 2 H+ + NADH  (cytosol)
   Genes: WP_001286398.1 or SEEG9184_RS05170 or WP_000153505.1 or WP_000183988.1

26. 6-phospho-beta-glucosidase, EC 3.2.1.86
   6-Phospho-beta-D-glucosyl-(1,4)-D-glucose + H2O => D-Glucose 6-phosphate + D-glucose  (cytosol)
   Genes: (WP_001270471.1 or WP_000078780.1 or WP_001230142.1 or SEEG9184_RS05605) or (SEEG9184_RS05605 or WP_000078780.1 or WP_001270471.1 or WP_001230142.1)

27. Glucose-1-phosphatase, EC 3.1.3.10
   D-Glucose 1-phosphate + H2O <=> D-glucose + phosphate  (cytosol)
   Genes: WP_000965695.1 or SEEG9184_RS15775

28. aldose 1-epimerase (glucose), reversible, EC 5.1.3.3
   beta D-glucose <=> D-glucose  (cytosol)
   Genes: (WP_001675324.1 or SEEG9184_RS16965) or SEEG9184_RS16950

29. Hexokinase (D-Glucose:ATP), EC 2.7.1.1, 2.7.1.2
   ATP + D-glucose => ADP + D-Glucose 6-phosphate + H+  (cytosol)
   Genes: WP_000170380.1 or SEEG9184_RS08370

30. Enolase, EC 4.2.1.11
   D-Glycerate 2-phosphate <=> H2O + Phosphoenolpyruvate  (cytosol)
   Genes: 685040.3.464_3.peg

31. Pyruvate Kinase, EC 2.7.1.40
   ADP + H+ + Phosphoenolpyruvate => ATP + Pyruvate  (cytosol)
   Genes: 685040.3.1151_36.peg or 685040.3.4409_36.peg

32. L-Lactate Dehydrogenase, EC 1.1.1.27
   L-lactate + NAD+ <=> H+ + NADH + Pyruvate  (cytosol)
   Genes: SEEG9184_RS00735 or SEEG9184_RS00735

33. phosphoenolpyruvate synthase, EC 2.7.9.2
   ATP + H2O + Pyruvate => AMP + 2 H+ + Phosphoenolpyruvate + phosphate  (cytosol)
   Genes: WP_000069337.1 or SEEG9184_RS11805

34. fructose-1-phosphate kinase, EC 2.7.1.56
   ATP + D-Fructose 1-phosphate => ADP + D-Fructose 1,6-bisphosphate + H+  (cytosol)
   Genes: (unknown gene and (SEEG9184_RS09400 or WP_000091249.1)) or (SEEG9184_RS16960 or WP_001049363.1)

35. ATPD-glucose 6-phosphotransferase, EC 2.7.1.1
   ATP + beta D-glucose => ADP + beta-D-glucose 6-phosphate + H+  (cytosol)
   Genes: SEEG9184_RS08370 or WP_000170380.1

36. 3-Phospho-D-erythronate hydro-lyase
   3-Phospho-D-erythronate <=> H2O + Phosphoenol-4-deoxy-3-tetrulosonate  (cytosol)
   Genes: SEEG9184_RS08905 or WP_001255563.1

37. Phosphofructokinase, EC 2.7.1.11
   ATP + D-Tagatose 6-phosphate => ADP + H+ + D-Tagatose 1,6-biphosphate  (cytosol)
   Genes: (unknown gene and (SEEG9184_RS09400 or WP_000091249.1)) or SEEG9184_RS02910 or (SEEG9184_RS16960 or WP_001049363.1)

38. 3-(ADP)-2-phosphoglycerate phosphohydrolase
   3-(ADP)-2-phosphoglycerate + H2O <=> 3-(ADP)-glycerate + H+ + phosphate  (cytosol)
   Genes: WP_000936248.1